Cofactor and Prosthetic Group Biosynthesis in an organism or community that the file does not name
Subsystem of 709_or_mb1_mdr_rdr_dp_mb2_lib_bz_fix (emmaatlls/git_repository_emma), a genome-scale metabolic model of an organism or community that the file does not name. It holds 109 reactions and 145 genes.
The model file names no subsystems; reactions are grouped by the subsystem or pathway that their identifiers have in BiGG, VMH, KEGG or MetaCyc, so a group may be only a fragment of its pathway.

reaction | equation | compartment | EC | gene rule | PMID
4-Hydroxy-L-threonine kinase | 4-Hydroxy-L-threonine + ATP => ADP + H+ + O-Phospho-4-hydroxy-L-threonine | cytosol | 2.7.1 | - | -
O-Phospho-4-hydroxy-L-threonine:2-oxoglutarate aminotransferase | L-Glutamate + 2-Oxo-3-hydroxy-4-phosphobutanoate <=> 2-Oxoglutarate + O-Phospho-4-hydroxy-L-threonine | cytosol | 2.6.1.52 | BFONLB_02666 | -
Acyl-carrier protein synthase | Apoprotein + CoA => Acyl carrier protein + Adenosine 3',5'-bisphosphate | cytosol | 2.7.8.7 | BFONLB_05654 or (BFONLB_01884 and BFONLB_05654) | -
4-amino-4-deoxychorismate synthase | Chorismate + L-Glutamine => 4-amino-4-deoxychorismate + L-Glutamate | cytosol | 2.6.1.85 | BFONLB_05839 and BFONLB_05840 | -
4-aminobenzoate synthase | 4-amino-4-deoxychorismate => 4-Aminobenzoate + H+ + Pyruvate | cytosol | 4.1.3.38 | BFONLB_05838 or BFONLB_07052 | -
Dihydropteroate synthase | 4-Aminobenzoate + 6-hydroxymethyl-dihydropterin pyrophosphate => Dihydropteroate + Diphosphate | cytosol | 2.5.1.15 | BFONLB_05837 | -
Dihydrofolate synthase | ATP + Dihydropteroate + L-Glutamate => ADP + 7,8-Dihydrofolate + H+ + Phosphate | cytosol | 6.3.2.12, 6.3.2.17 | BFONLB_06979 | -
Dihydrofolate reductase | 7,8-Dihydrofolate + H+ + NADPH <=> NADP+ + 5,6,7,8-Tetrahydrofolate | cytosol | 1.5.1.3 | BFONLB_00098 or BFONLB_01999 or BFONLB_03712 or BFONLB_05226 | -
1-deoxy-D-xylulose 5-phosphate synthase | Glyceraldehyde 3-phosphate + H+ + Pyruvate => CO2 + 1-deoxy-D-xylulose 5-phosphate | cytosol | 2.2.1.7 | BFONLB_01531 | -
1-deoxy-D-xylulose reductoisomerase | 1-deoxy-D-xylulose 5-phosphate + H+ + NADPH => 2-C-methyl-D-erythritol 4-phosphate + NADP+ | cytosol | 1.1.1.267 | BFONLB_01914 or BFONLB_02569 | -
2-C-methyl-D-erythritol 4-phosphate cytidylyltransferase | 2-C-methyl-D-erythritol 4-phosphate + CTP + H+ => 4-(cytidine 5'-diphospho)-2-C-methyl-D-erythritol + Diphosphate | cytosol | 2.7.7.60 | BFONLB_05809 | -
4-(cytidine 5'-diphospho)-2-C-methyl-D-erythritol kinase | 4-(cytidine 5'-diphospho)-2-C-methyl-D-erythritol + ATP => 2-phospho-4-(cytidine 5'-diphospho)-2-C-methyl-D-erythritol + ADP + H+ | cytosol | 2.7.1.148 | BFONLB_05867 | -
2-C-methyl-D-erythritol 2,4-cyclodiphosphate synthase | 2-phospho-4-(cytidine 5'-diphospho)-2-C-methyl-D-erythritol => 2-C-methyl-D-erythritol 2,4-cyclodiphosphate + CMP | cytosol | 4.6.1.12 | BFONLB_05808 | -
2C-methyl-D-erythritol 2,4 cyclodiphosphate dehydratase | 2-C-methyl-D-erythritol 2,4-cyclodiphosphate + NADH => 1-hydroxy-2-methyl-2-(E)-butenyl 4-diphosphate + H2O + NAD+ | cytosol | - | BFONLB_07157 | -
1-hydroxy-2-methyl-2-(E)-butenyl 4-diphosphate reductase (dmpp) | 1-hydroxy-2-methyl-2-(E)-butenyl 4-diphosphate + H+ + NADH => Dimethylallyl diphosphate + H2O + NAD+ | cytosol | 1.17.1.2 | BFONLB_04367 or BFONLB_07148 | -
Dimethylallyltranstransferase | Dimethylallyl diphosphate + Isopentenyl diphosphate => Geranyl diphosphate + Diphosphate | cytosol | 2.5.1.1 | BFONLB_01530 | -
Geranyltranstransferase | Geranyl diphosphate + Isopentenyl diphosphate => Farnesyl diphosphate + Diphosphate | cytosol | 2.5.1.10 | BFONLB_01530 | -
Heme O synthase | Farnesyl diphosphate + H2O + Protoheme => Heme O C49H56FeN4O5 + Diphosphate | cytosol | 2.5.1.- | BFONLB_01788 | -
Octaprenyl pyrophosphate synthase | Farnesyl diphosphate + 5 Isopentenyl diphosphate => All-trans-Octaprenyl diphosphate + 5 Diphosphate | cytosol | 2.5.1.90 | - | -
1,4-dihydroxy-2-naphthoate octaprenyltransferase | 1,4-Dihydroxy-2-naphthoate + All-trans-Octaprenyl diphosphate => 2-Demethylmenaquinone 8 + CO2 + H+ + Diphosphate | cytosol | - | - | -
S-adenosylmethione:2-demethylmenaquinone methyltransferase | 2-Demethylmenaquinone 8 + S-Adenosyl-L-methionine => S-Adenosyl-L-homocysteine + H+ + Menaquinone 8 | cytosol | - | BFONLB_02133 or BFONLB_02203 | -
Isopentenyl-diphosphate D-isomerase | Isopentenyl diphosphate <=> Dimethylallyl diphosphate | cytosol | 5.3.3.2 | BFONLB_03959 or BFONLB_04366 | -
1-hydroxy-2-methyl-2-(E)-butenyl 4-diphosphate reductase (ipdp) | 1-hydroxy-2-methyl-2-(E)-butenyl 4-diphosphate + H+ + NADH => H2O + Isopentenyl diphosphate + NAD+ | cytosol | 1.17.1.2 | BFONLB_04367 or BFONLB_07148 | -
Thiazole phosphate synthesis | ATP + L-Cysteine + 1-deoxy-D-xylulose 5-phosphate + L-Tyrosine => 4-Hydroxy-benzyl alcohol + 4-Methyl-5-(2-phosphoethyl)-thiazole + L-Alanine + AMP + CO2 + H2O + H+ + Diphosphate | cytosol | - | BFONLB_02741 or BFONLB_04962 or BFONLB_05121 or BFONLB_07005 or BFONLB_07039 | -
Thiamine-phosphate diphosphorylase | 2-Methyl-4-amino-5-hydroxymethylpyrimidine diphosphate + 4-Methyl-5-(2-phosphoethyl)-thiazole + H+ => Diphosphate + Thiamin monophosphate | cytosol | 2.5.1.3 | BFONLB_05123 or BFONLB_05458 | -
8-amino-7-oxononanoate synthase | L-Alanine + H+ + Pimeloyl-CoA <=> 8-Amino-7-oxononanoate + CO2 + CoA | cytosol | 2.3.1.47 | BFONLB_01607 | -
Adenosylmethionine-8-amino-7-oxononanoate transaminase | 8-Amino-7-oxononanoate + S-Adenosyl-L-methionine <=> S-Adenosyl-4-methylthio-2-oxobutanoate + 7,8-Diaminononanoate | cytosol | 2.6.1.62 | BFONLB_01605 or BFONLB_04253 | -
Dethiobiotin synthase | ATP + CO2 + 7,8-Diaminononanoate => ADP + Dethiobiotin + 3 H+ + Phosphate | cytosol | 6.3.3.3 | BFONLB_01606 | -
Glutamyl-tRNA synthetase | ATP + L-Glutamate + TRNA (Glu) => AMP + L-Glutamyl-tRNA(Glu) + Diphosphate | cytosol | 6.1.1.17, 6.1.1.24 | BFONLB_05807 | -
Glutamyl-tRNA reductase | L-Glutamyl-tRNA(Glu) + H+ + NADPH => L-Glutamate 1-semialdehyde + NADP+ + TRNA (Glu) | cytosol | 1.2.1.70 | BFONLB_06969 | -
Glutamate-1-semialdehyde aminotransferase | L-Glutamate 1-semialdehyde <=> 5-Amino-4-oxopentanoate | cytosol | 5.4.3.8 | BFONLB_05363 or BFONLB_06975 | -
Porphobilinogen synthase | 2 5-Amino-4-oxopentanoate => 2 H2O + H+ + Porphobilinogen | cytosol | 4.2.1.24 | BFONLB_06974 | -
Hydroxymethylbilane synthase | H2O + 4 Porphobilinogen => Hydroxymethylbilane + 4 Ammonium | cytosol | 2.5.1.61, 4.3.1.8 | BFONLB_06971 | -
Uroporphyrinogen-III synthase | Hydroxymethylbilane => H2O + Uroporphyrinogen III | cytosol | 4.2.1.75 | BFONLB_03769 or BFONLB_04438 or BFONLB_06972 or BFONLB_06973 | -
Uroporphyrinogen methyltransferase | 2 S-Adenosyl-L-methionine + Uroporphyrinogen III => 2 S-Adenosyl-L-homocysteine + Dihydrosirohydrochlorin + H+ | cytosol | 2.1.1.107 | BFONLB_03769 or BFONLB_04438 or BFONLB_06972 | -
Sirohydrochlorin dehydrogenase (NAD) | Dihydrosirohydrochlorin + NAD+ => H+ + NADH + Sirohydrochlorin | cytosol | 1.3.1.76 | BFONLB_04438 | -
Sirohydrochlorin ferrochelatase | Fe2+ + Sirohydrochlorin => 3 H+ + Siroheme | cytosol | 4.99.1.4 | BFONLB_04438 | -
Uroporphyrinogen decarboxylase (uroporphyrinogen III) | 4 H+ + Uroporphyrinogen III => 4 CO2 + Coproporphyrinogen III | cytosol | 4.1.1.37 | BFONLB_04787 | -
Coproporphyrinogen oxidase (O2 required) | Coproporphyrinogen III + 2 H+ + O2 => 2 CO2 + 2 H2O + Protoporphyrinogen IX | cytosol | 1.3.3.3 | BFONLB_04995 or BFONLB_07120 or BFONLB_07128 | -
Protoporphyrinogen oxidase (aerobic) | 1.5 O2 + Protoporphyrinogen IX => 3 H2O + Protoporphyrin | cytosol | 1.3.3.4 | BFONLB_04785 or BFONLB_06126 | -
S-adenosylmethione:2-demthylmenaquinole methyltransferase (menaquinone 8) | 2-Demethylmenaquinol 8 + S-Adenosyl-L-methionine => S-Adenosyl-L-homocysteine + H+ + Menaquinol 8 | cytosol | 2.1.1.163 | BFONLB_02203 or BFONLB_03008 | -
5-amino-6-(5-phosphoribosylamino)uracil reductase | 5-Amino-6-(5'-phosphoribosylamino)uracil + H+ + NADPH => 5-Amino-6-(5'-phosphoribitylamino)uracil + NADP+ | cytosol | 1.1.1.193 | BFONLB_01615 | -
Pyrimidine phosphatase | 5-Amino-6-(5'-phosphoribitylamino)uracil + H2O => 4-(1-D-Ribitylamino)-5-aminouracil + Phosphate | cytosol | 3.1.3.-, 3.1.3.104 | BFONLB_01612 | -
Riboflavin synthase | 4-(1-D-Ribitylamino)-5-aminouracil + 3,4-dihydroxy-2-butanone 4-phosphate => 6,7-Dimethyl-8-(1-D-ribityl)lumazine + 2 H2O + Phosphate | cytosol | 2.5.1.78, 2.5.1.9 | BFONLB_01612 or (BFONLB_01612 and BFONLB_01614) | -
Riboflavin synthase | 2 6,7-Dimethyl-8-(1-D-ribityl)lumazine => 4-(1-D-Ribitylamino)-5-aminouracil + Riboflavin | cytosol | 2.5.1.9 | BFONLB_01612 or (BFONLB_01612 and BFONLB_01614) | -
Riboflavin kinase | ATP + Riboflavin => H+ + ADP + FMN | cytosol | 2.7.1.26 | BFONLB_01927 | -
FMN adenylyltransferase | ATP + FMN + H+ => FAD + Diphosphate | cytosol | 2.7.7.2 | BFONLB_01927 | -
FMN reductase | FMN + H+ + NADPH => Reduced FMN + NADP+ | cytosol | 1.5.1.-, 1.5.1.38, 1.5.1.39 | BFONLB_03675 or BFONLB_06277 | -
Aspartate 1-decarboxylase | L-Aspartate + H+ => Beta-Alanine + CO2 | cytosol | 4.1.1.11, 4.1.1.15 | BFONLB_01133 or BFONLB_04324 | -
Pantothenate synthase | Beta-Alanine + ATP + (R)-Pantoate => AMP + H+ + (R)-Pantothenate + Diphosphate | cytosol | 6.3.2.1 | BFONLB_04325 | -
Pantothenate kinase | ATP + (R)-Pantothenate => D-4'-Phosphopantothenate + ADP + H+ | cytosol | 2.7.1.33 | BFONLB_05844 or BFONLB_02999 | -
Phosphopantothenate-cysteine ligase | D-4'-Phosphopantothenate + CTP + L-Cysteine => N-((R)-4-Phosphopantothenoyl)-L-cysteine + CMP + H+ + Diphosphate | cytosol | 6.3.2.5 | BFONLB_02981 | -
Phosphopantothenoylcysteine decarboxylase | N-((R)-4-Phosphopantothenoyl)-L-cysteine + H+ => CO2 + Pantetheine 4'-phosphate | cytosol | 4.1.1.36 | BFONLB_01865 or BFONLB_02981 | -
Pantetheine-phosphate adenylyltransferase | ATP + H+ + Pantetheine 4'-phosphate => Dephospho-CoA + Diphosphate | cytosol | 2.7.7.3 | BFONLB_01804 | -
Dephospho-CoA kinase | ATP + Dephospho-CoA => ADP + CoA + H+ | cytosol | 2.7.1.24 | BFONLB_01626 or BFONLB_06860 | -
L-aspartate oxidase | L-Aspartate + O2 => Hydrogen peroxide + H+ + Iminoaspartate | cytosol | 1.4.3.16 | BFONLB_07006 | -
Quinolinate synthase | Dihydroxyacetone phosphate + Iminoaspartate => 2 H2O + Phosphate + Quinolinate | cytosol | 2.5.1.72 | BFONLB_07008 | -
Nicotinate-nucleotide diphosphorylase (carboxylating) | 2 H+ + 5-Phospho-alpha-D-ribose 1-diphosphate + Quinolinate => CO2 + Nicotinate D-ribonucleotide + Diphosphate | cytosol | 2.4.2.19 | BFONLB_07007 | -
6-carboxyhexanoate-CoA ligase | ATP + CoA + Pimelate => AMP + Pimeloyl-CoA + Diphosphate | cytosol | 6.2.1.14 | - | -
3,4-Dihydroxy-2-butanone-4-phosphate synthase | D-Ribulose 5-phosphate => 3,4-dihydroxy-2-butanone 4-phosphate + Formate + H+ | cytosol | 4.1.99.12 | BFONLB_01613 | -
Erythrose 4-phosphate dehydrogenase | D-Erythrose 4-phosphate + H2O + NAD+ <=> 4-Phospho-D-erythronate + 2 H+ + NADH | cytosol | 1.2.1.72 | - | -
Erythronate 4-phosphate (4per) dehydrogenase | 4-Phospho-D-erythronate + NAD+ <=> H+ + NADH + 2-Oxo-3-hydroxy-4-phosphobutanoate | cytosol | 1.1.1.290 | - | -
GDP diphosphokinase | ATP + GDP => AMP + H+ + Guanosine 3',5'-bis(diphosphate) | cytosol | 2.7.6.5 | BFONLB_00071 or BFONLB_07092 | -
Guanosine-3',5'-bis(diphosphate) 3'-diphosphatase | H2O + Guanosine 3',5'-bis(diphosphate) => GDP + Diphosphate | cytosol | 3.1.7.2 | BFONLB_00071 or BFONLB_07092 | -
Glutathione oxidoreductase | Oxidized glutathione + H+ + NADPH <=> 2 Reduced glutathione + NADP+ | cytosol | 1.8.1.7 | - | -
Formaldehyde glutathione ligase (spontaneous) | Formaldehyde + Reduced glutathione <=> Hydroxymethylglutathione | cytosol | 4.4.1.22 | none (spontaneous) | -
Formaldehyde dehydrogenase | Hydroxymethylglutathione + NAD+ <=> S-Formylglutathione + H+ + NADH | cytosol | 1.1.1.284 | BFONLB_03304 | -
S-Formylglutathione hydralase | S-Formylglutathione + H2O => Formate + Reduced glutathione + H+ | cytosol | 3.1.2.12 | BFONLB_01052 or BFONLB_03303 | -
Glutathione hydralase (periplasmic) | Reduced glutathione + H2O => Cys Gly + L-Glutamate | periplasm | 3.4.19.13 | - | -
GTP cyclohydrolase I | GTP + H2O => 2-Amino-4-hydroxy-6-(erythro-1,2,3-trihydroxypropyl)dihydropteridine triphosphate + Formate + H+ | cytosol | 3.5.4.16 | BFONLB_04354 | -
Dihydroneopterin triphosphate pyrophosphatase | 2-Amino-4-hydroxy-6-(erythro-1,2,3-trihydroxypropyl)dihydropteridine triphosphate + H2O => Dihydroneopterin monophosphate + H+ + Diphosphate | cytosol | 3.6.1.67 | BFONLB_02162 or BFONLB_02302 or BFONLB_02835 or BFONLB_03189 or BFONLB_03219 or BFONLB_04381 or BFONLB_06652 | -
Dihydroneopterin monophosphate dephosphorylase | Dihydroneopterin monophosphate + H2O => Dihydroneopterin + Phosphate | cytosol | 3.6.1.- | BFONLB_02162 or BFONLB_02835 or BFONLB_04381 or BFONLB_05531 | -
Dihydroneopterin aldolase reversible | Dihydroneopterin <=> 6-hydroxymethyl dihydropterin + Glycolaldehyde | cytosol | 4.1.2.25 | BFONLB_02544 | -
GTP diphosphokinase | ATP + GTP => AMP + Guanosine 3'-diphosphate 5'-triphosphate + H+ | cytosol | 2.7.6.5 | BFONLB_07029 or BFONLB_07092 or BFONLB_04657 | -
Guanosine-5'-triphosphate,3'-diphosphate diphosphatase | Guanosine 3'-diphosphate 5'-triphosphate + H2O => H+ + Phosphate + Guanosine 3',5'-bis(diphosphate) | cytosol | 3.6.1.11, 3.6.1.40 | - | -
Hydroxyethylthiazole kinase | 4-Methyl-5-(2-hydroxyethyl)-thiazole + ATP => 4-Methyl-5-(2-phosphoethyl)-thiazole + ADP + H+ | cytosol | 2.7.1.50 | BFONLB_03043 or BFONLB_05459 | -
Hydroxymethylpyrimidine kinase (ATP) | 4-Amino-5-hydroxymethyl-2-methylpyrimidine + ATP => 4-Amino-2-methyl-5-phosphomethylpyrimidine + ADP + H+ | cytosol | 2.7.1.49 | BFONLB_05118 or BFONLB_06026 | -
Phosphomethylpyrimidine kinase | 4-Amino-2-methyl-5-phosphomethylpyrimidine + ATP => 2-Methyl-4-amino-5-hydroxymethylpyrimidine diphosphate + ADP | cytosol | 2.7.4.7 | BFONLB_05118 or BFONLB_06026 | -
2-Methyl-4-amino-5-hydroxymethylpyrimidine diphosphatase | 2-Methyl-4-amino-5-hydroxymethylpyrimidine diphosphate + H2O => 4-Amino-2-methyl-5-phosphomethylpyrimidine + H+ + Phosphate | cytosol | - | BFONLB_01674 | -
Isochorismate synthase | Chorismate <=> Isochorismate | cytosol | 5.4.4.2 | BFONLB_03602 or BFONLB_06572 | -
Isochorismatase | H2O + Isochorismate => 2,3-Dihydro-2,3-dihydroxybenzoate + Pyruvate | cytosol | 3.3.2.1 | BFONLB_02951 or BFONLB_03600 or BFONLB_05898 | -
2,3-dihydro-2,3-dihydroxybenzoate dehydrogenase | 2,3-Dihydro-2,3-dihydroxybenzoate + NAD+ <=> 2,3-Dihydroxybenzoate + H+ + NADH | cytosol | 1.3.1.28 | BFONLB_03603 or BFONLB_04548 | -
2,3-dihydroxybenzoate adenylate synthase | 2,3-Dihydroxybenzoate + ATP + H+ => (2,3-Dihydroxybenzoyl)adenylate + Diphosphate | cytosol | 2.7.7.58 | BFONLB_03601 | -
Enterochelin synthase | 3 (2,3-Dihydroxybenzoyl)adenylate + 3 L-seryl-AMP => 6 AMP + Enterochelin + 9 H+ | cytosol | - | - | -
Lipoyl-adenylate protein ligase | Lipoyl-AMP => AMP + Lipoate (protein bound) | cytosol | - | BFONLB_04771 | -
L threonine kinase | ATP + L-Threonine => ADP + H+ + L-Threonine O-3-phosphate | cytosol | 2.7.1.177 | BFONLB_00831 or BFONLB_01872 or BFONLB_03646 | -
3-methyl-2-oxobutanoate hydroxymethyltransferase | 3-Methyl-2-oxobutanoate + H2O + 5,10-Methylenetetrahydrofolate => 2-Dehydropantoate + 5,6,7,8-Tetrahydrofolate | cytosol | 2.1.2.11 | BFONLB_04326 | -
2-dehydropantoate 2-reductase | 2-Dehydropantoate + H+ + NADPH => NADP+ + (R)-Pantoate | cytosol | 1.1.1.169 | BFONLB_01813 or BFONLB_04050 or BFONLB_04075 or BFONLB_04466 | -
NAD diphosphatase | H2O + NAD+ => AMP + 2 H+ + NMN | cytosol | 3.6.1.22, 3.6.1.9 | BFONLB_00157 or BFONLB_03221 or BFONLB_03691 or BFONLB_05334 or BFONLB_05439 or BFONLB_05541 | -
Nicotinamide-nucleotide adenylyltransferase | ATP + H+ + NMN => NAD+ + Diphosphate | cytosol | 2.7.7.1, 2.7.7.18 | BFONLB_02835 or BFONLB_07076 or BFONLB_07104 | -
Nicotinamide-nucleotide amidase | H2O + NMN => Ammonium + Nicotinate D-ribonucleotide | cytosol | 3.5.1.42 | BFONLB_02004 | -
NMN nucleosidase | H2O + NMN => H+ + Nicotinamide + Alpha-D-Ribose 5-phosphate | cytosol | 3.2.2.14 | BFONLB_02294 | -
Nicotinamidase | H2O + Nicotinamide => Nicotinate + Ammonium | cytosol | 3.5.1.19 | BFONLB_02132 or BFONLB_02766 or BFONLB_03692 or BFONLB_04501 or BFONLB_05898 | -
NAD kinase | ATP + NAD+ => ADP + H+ + NADP+ | cytosol | 2.7.1.23 | BFONLB_04656 or BFONLB_06800 | -
NAD nucleosidase | H2O + NAD+ => ADPribose + H+ + Nicotinamide | cytosol | 3.2.2.5, 3.2.2.6, 3.5.1.- | - | -
NAD synthase (nh3) | ATP + Deamino-NAD+ + Ammonium => AMP + H+ + NAD+ + Diphosphate | cytosol | 6.3.1.5, 6.3.5.1 | BFONLB_03931 | -
Pyridoxal 5-phosphate phosphatase | H2O + Pyridoxal 5'-phosphate => Phosphate + Pyridoxal | cytosol | 3.1.3.74 | BFONLB_01674 or BFONLB_01754 or BFONLB_03336 or BFONLB_07100 | -
Ribosylnicotinamide kinase | ATP + N Ribosylnicotinamide => ADP + H+ + NMN | cytosol | 2.7.1.22 | BFONLB_02687 or BFONLB_07076 | -
(L-seryl)adenylate synthase | ATP + H+ + L-Serine <=> Diphosphate + L-seryl-AMP | cytosol | - | BFONLB_05455 | -
O-succinylbenzoate-CoA synthase | 2-Succinyl-6-hydroxy-2,4-cyclohexadiene-1-carboxylate => H2O + O-Succinylbenzoate | cytosol | 4.2.1.113 | BFONLB_06577 | -
O-succinylbenzoate-CoA ligase | ATP + CoA + O-Succinylbenzoate => AMP + Diphosphate + O-Succinylbenzoyl-CoA | cytosol | 6.2.1.26 | BFONLB_03945 or BFONLB_06576 | -
1,4-dihydroxy-2-napthoyl-CoA synthase | H+ + O-Succinylbenzoyl-CoA => 1,4-dihydroxy-2-napthoyl-CoA + H2O | cytosol | - | BFONLB_06575 | -
1,4-dihydroxy-2-napthoyl-CoA thioesterase | 1,4-dihydroxy-2-napthoyl-CoA + H2O => CoA + 1,4-Dihydroxy-2-naphthoate + H+ | cytosol | - | BFONLB_02179 or BFONLB_06508 | -
Naphthoate synthase | O-Succinylbenzoyl-CoA => CoA + 1,4-Dihydroxy-2-naphthoate | cytosol | 4.1.3.36 | BFONLB_06575 | -
Thiamine kinase | ATP + Thiamin => ADP + H+ + Thiamin monophosphate | cytosol | 2.7.1.89 | BFONLB_05954 | -
Iron-sulfur cluster damage (peroxide, spontaneous) | 2 [4Fe-4S] iron-sulfur cluster + Hydrogen peroxide + 2 H+ => 2 [3Fe-4S] damaged iron-sulfur cluster + 2 Iron (Fe3+) + 2 H2O | cytosol | - | none (spontaneous) | -
Iron-sulfur cluster repair | [3Fe-4S] damaged iron-sulfur cluster + Fe2+ => [4Fe-4S] iron-sulfur cluster | cytosol | - | BFONLB_03766 | -
Pyridoxine 5-phosphate phosphatase | H2O + Pyridoxine 5'-phosphate => Phosphate + Pyridoxine | cytosol | 3.1.3.74 | BFONLB_03336 | -
Pyridoxine kinase | ATP + Pyridoxine => ADP + H+ + Pyridoxine 5'-phosphate | cytosol | 2.7.1.35 | - | -

Genes: BFONLB_01674, BFONLB_05654, BFONLB_01884, BFONLB_05838, BFONLB_07052, BFONLB_05839, BFONLB_05840, BFONLB_01605, BFONLB_04253, BFONLB_02203, BFONLB_03008, BFONLB_02133, BFONLB_01607, BFONLB_01615, BFONLB_01133, BFONLB_04324, BFONLB_07006, BFONLB_05867, BFONLB_04995, BFONLB_07120, BFONLB_07128, BFONLB_01613, BFONLB_01606, BFONLB_03603, BFONLB_04548, BFONLB_03601, BFONLB_00098, BFONLB_01999, BFONLB_03712, BFONLB_05226, BFONLB_06979, BFONLB_06575, BFONLB_02179, BFONLB_06508, BFONLB_02544, BFONLB_05837, BFONLB_01530, BFONLB_04367, BFONLB_07148, BFONLB_02162, BFONLB_02835, BFONLB_04381, BFONLB_05531, BFONLB_02302, BFONLB_03189, BFONLB_03219, BFONLB_06652, BFONLB_01626, BFONLB_06860, BFONLB_01813, BFONLB_04050, BFONLB_04075, BFONLB_04466, BFONLB_01914, BFONLB_02569, BFONLB_01531, BFONLB_03304, BFONLB_03766, BFONLB_01927, BFONLB_03675, BFONLB_06277, BFONLB_05363, BFONLB_06975, BFONLB_00071, BFONLB_07092, BFONLB_06969, BFONLB_05807, BFONLB_04354, BFONLB_07029, BFONLB_04657, BFONLB_01788, BFONLB_03043, BFONLB_05459, BFONLB_06971, BFONLB_05118, BFONLB_06026, BFONLB_03602, BFONLB_06572, BFONLB_02951, BFONLB_03600, BFONLB_05898, BFONLB_03959, BFONLB_04366, BFONLB_04771, BFONLB_00831, BFONLB_01872, BFONLB_03646, BFONLB_07157, BFONLB_05808, BFONLB_05809, BFONLB_04326, BFONLB_00157, BFONLB_03221, BFONLB_03691, BFONLB_05334, BFONLB_05439, BFONLB_05541, BFONLB_04656, BFONLB_06800, BFONLB_03931, BFONLB_07076, BFONLB_07104, BFONLB_02004, BFONLB_02294, BFONLB_02132, BFONLB_02766, BFONLB_03692, BFONLB_04501, BFONLB_07007, BFONLB_02666, BFONLB_04325, BFONLB_03336, BFONLB_01612, BFONLB_05844, BFONLB_02999, BFONLB_06974, BFONLB_01865, BFONLB_02981, BFONLB_04785, BFONLB_06126, BFONLB_01804, BFONLB_01754, BFONLB_07100, BFONLB_07008, BFONLB_01614, BFONLB_02687, BFONLB_05455, BFONLB_01052, BFONLB_03303, BFONLB_04438, BFONLB_03945, BFONLB_06576, BFONLB_06577, BFONLB_02741, BFONLB_04962, BFONLB_05121, BFONLB_07005, BFONLB_07039, BFONLB_05954, BFONLB_05123, BFONLB_05458, BFONLB_03769, BFONLB_06972, BFONLB_06973, BFONLB_04787